One subsystem of AGORA2 Staphylococcus aureus M0102, a genome-scale metabolic model of Staphylococcus aureus M0102, version 2.01: 5 reactions and 4 genes.

reaction | equation | compartment | EC | gene rule | PMID
Propanoate:CoA ligase (AMP-forming) irreversible | ATP + H+ + Propionate => Propinol adenylate + Diphosphate | cytosol | - | SWO_RS11815 | -
Propinol Adenylate:Coa Ligase (AMP-Forming) Ec:6.2.1.17 Ec:6.2.1.1 | Propinol adenylate + CoA <=> AMP + H+ + Propanoyl-CoA | cytosol | 6.2.1.17 | SWO_RS11815 | -
ATP:(R)-Glycerate 3-Phosphotransferase Ec:2.7.1.31 | ATP + D-glycerate => 3-Phospho-D-glycerate + ADP + H+ | cytosol | 2.7.1.31 | SWO_RS07310 or SWO_RS15335 | -
Isocitrate:NADP+ Oxidoreductase (Decarboxylating) Ec:1.1.1.42 | Isocitrate + NADP+ <=> oxalatosuccinate(3-) + H+ + NADPH | cytosol | 1.1.1.42 | SWO_RS11625 | -
Oxalosuccinate:NADP+ Oxidoreductase (Decarboxylating) Ec:1.1.1.42 | oxalatosuccinate(3-) + H+ => 2-Oxoglutarate + CO2 | cytosol | 1.1.1.42 | SWO_RS11625 | -

Genes: SWO_RS11625, SWO_RS11815, SWO_RS07310, SWO_RS15335

Subsystem: Unassigned